# Cardiolipin Biosynthesis CL(16:0/16:1(9Z)/22:5(4Z,7Z,10Z,13Z,16Z)/18:4(6Z,9Z,12Z,15Z)) (SMP0223757)

Organism: Homo sapiens
Category: Metabolite Pathway / Metabolic

## Summary
Cardiolipin (CL) is an important component of the inner mitochondrial membrane where it constitutes about 20% of the total lipid composition. It is essential for the optimal function of numerous enzymes that are involved in mitochondrial energy metabolism (Wikipedia). Cardiolipin biosynthesis occurs mainly in the mitochondria, but there also exists an alternative synthesis route for CDP-diacylglycerol that takes place in the endoplasmic reticulum. This second route may supplement this pathway. All membrane-localized enzymes are coloured dark green in the image. First, dihydroxyacetone phosphate (or glycerone phosphate) from glycolysis is used by the cytosolic enzyme glycerol-3-phosphate dehydrogenase [NAD(+)] to synthesize sn-glycerol 3-phosphate. Second, the mitochondrial outer membrane enzyme glycerol-3-phosphate acyltransferase esterifies an acyl-group to the sn-1 position of sn-glycerol 3-phosphate to form 1-acyl-sn-glycerol 3-phosphate (lysophosphatidic acid or LPA). Third, the enzyme 1-acyl-sn-glycerol-3-phosphate acyltransferase converts LPA into phosphatidic acid (PA or 1,2-diacyl-sn-glycerol 3-phosphate) by esterifying an acyl-group to the sn-2 position of the glycerol backbone. PA is then transferred to the inner mitochondrial membrane to continue cardiolipin synthesis. Fourth, magnesium-dependent phosphatidate cytidylyltransferase catalyzes the conversion of PA into CDP-diacylglycerol. Fifth, CDP-diacylglycerol--glycerol-3-phosphate 3-phosphatidyltransferase synthesizes phosphatidylglycerophosphate (PGP). Sixth, phosphatidylglycerophosphatase and protein-tyrosine phosphatase dephosphorylates PGP to form phosphatidylglycerol (PG). Last, cardiolipin synthase catalyzes the synthesis of cardiolipin by transferring a phosphatidyl group from a second CDP-diacylglycerol to PG. It requires a divalent metal cation cofactor.

## Reactions among these elements
1. Dihydroxyacetone phosphate + NADH => Glycerol 3-phosphate + NAD; catalyst: Glycerol-3-phosphate dehydrogenase [NAD(+)], cytoplasmic (GPD1)

## Proteins
Glycerol-3-phosphate dehydrogenase [NAD(+)], cytoplasmic (GPD1, P21695); 1-Acyl-sn-glycerol-3-phosphate acyltransferase epsilon (AGPAT5, Q9NUQ2); Phosphatidate cytidylyltransferase 2 (CDS2, O95674); CDP-diacylglycerol--glycerol-3-phosphate 3-phosphatidyltransferase, mitochondrial (PGS1, Q32NB8); Phosphatidylglycerophosphatase and protein-tyrosine phosphatase 1 (PTPMT1, Q8WUK0); Cardiolipin synthase (CRLS1, Q9UJA2); Glycerol-3-phosphate acyltransferase

## Genes in the diagram
GPAM

## Metabolites
CDP-DG(14:0/14:0); CDP-DG(16:0/14:0); Coenzyme A; Cytidine monophosphate; Cytidine triphosphate; Dihydroxyacetone phosphate; Glycerol 3-phosphate; Hydrogen Ion; LysoPA(16:0/0:0); NAD; NADH; Oleoyl-CoA; PA(16:0/14:0); PG(16:0/16:0); PGP(16:0/14:0); Phosphate; Pyrophosphate; Tetradecanoyl-CoA ; Water

## References
PMID 16678169, PMID 21173190, PMID 22409430, PMID 18238778, PMID 24549054, PMID 7772607, PMID 14702039, PMID 17974005